Triacylglycerol Degradation TG(18:3(9Z,12Z,15Z)/22:0/20:1(11Z)) (SMP0013457, PW014321)

Organism: Arabidopsis thaliana
Category: Metabolite Pathway / Metabolic

Description
In higher plants, the primary seed storage reserve is triacylglycerol rather than carbohydrates. Thus, triacylglycerol degradation is an important pathway from which plants obtain energy for growth. First, triacylglycerol lipase, an enzyme localized to the oil body (storage vacuole) membrane, catalyzes the conversion of a triglyceride into a 1,2-diglyceride. Second, the predicted enzyme diglyceride lipase (coloured orange in the image) is theorized to catalyze the conversion of a 1,2-diglyceride iinto a 2-acylglycerol. Third, a 2-acylglycerol is spontaneously converted into a 1-monoglyceride. Fourth, acylhydrolase catalyzes the conversion of a 1-monoglyceride into glycerol. Fifth, glycerol kinase catalyzes the conversion of glycerol into glycerol 3-phosphate. Sixth, glycerol-3-phosphate dehydrogenase (coloured dark green in the image), localized to the mitochondrial inner membrane, catalyzes the conversion of glycerol 3-phosphate into glycerone phosphate.

Reactions and transport
1. Water + TG(18:3(9Z,12Z,15Z)/22:0/20:1(11Z)) => Hydrogen Ion + 11Z-Eicosenoic acid + DG(18:3(9Z,12Z,15Z)/22:0/0:0); catalysed by triacylglycerol lipase (SDP1); EC 3.1.1.3
2. Water + DG(18:3(9Z,12Z,15Z)/22:0/0:0) => MG(0:0/22:0/0:0) + Alpha-Linolenic acid + Hydrogen Ion; catalysed by diglyceride lipase (?); EC 3.1.1.34/3.1.1.79
3. MG(0:0/22:0/0:0) => MG(22:0/0:0/0:0); spontaneous
4. Water + MG(22:0/0:0/0:0) => Glycerol + Hydrogen Ion + Behenic acid; catalysed by acylhydrolase (DSEL); EC 3.1.1.23
5. Glycerol + Adenosine triphosphate <=> Adenosine diphosphate + Hydrogen Ion + Glycerol 3-phosphate; catalysed by glycerol kinase (NHO1); EC 2.7.1.30
6. Transport: Glycerol 3-phosphate [Cytosol] => Glycerol 3-phosphate [Mitochondrial Inner Membrane]; transporter: glycerol 3-phosphate transporter (?)
7. Glycerol 3-phosphate + an electron-transfer quinone => Glycerone phosphate + electron-transfer quinol; catalysed by glycerol-3-phosphate dehydrogenase (SDP6); EC 1.1.5.3

Linked pathways
diacylglycerol and triacylglycerol biosynthesis via TG(18:3(9Z,12Z,15Z)/22:0/20:1(11Z))

Proteins
glycerol kinase (NHO1, Q9M8L4); acylhydrolase (DSEL, O49523); glycerol 3-phosphate transporter (?, Z0Z000); glycerol-3-phosphate dehydrogenase (SDP6, Q9SS48); diglyceride lipase (?, Z0Z000); triacylglycerol lipase (SDP1, Q9LZA6)

Metabolites
11Z-Eicosenoic acid; Adenosine diphosphate; Adenosine triphosphate; Alpha-Linolenic acid; Behenic acid; DG(18:3(9Z,12Z,15Z)/22:0/0:0); Glycerol; Glycerol 3-phosphate; Glycerone phosphate; Hydrogen Ion; MG(0:0/22:0/0:0); MG(22:0/0:0/0:0); TG(18:3(9Z,12Z,15Z)/22:0/20:1(11Z)); Water; an electron-transfer quinone; electron-transfer quinol

References
PMID 22303259, PMID 21477884, PMID 14756771, PMID 12586344, PMID 11130712, PMID 27862469, PMID 11130713